One subsystem of MM130.1 (migp11/consistency-analysis), a genome-scale metabolic model of an organism or community that the file does not name: 10 reactions and 1 gene.

1. 2-Phospho-D-glycerate hydro-lyase, EC 4.2.1.11
   2-Phospho-D-glycerate <=> Phosphoenolpyruvate + H2O  (cytosol)
   Genes: GENE

2. 2-Phospho-D-glycerate 2,3-phosphomutase, EC 5.4.2.1
   2-Phospho-D-glycerate <=> DL-Glycerate 3-phosphate  (cytosol)
   Genes: GENE

3. D-glyceraldehyde 3-phosphate:NADP+ oxidoreductase, EC 1.2.1.9
   NADP + Glyceraldehyde3-phosphate + H2O <=> DL-Glycerate 3-phosphate + NADPH + 2 H+  (cytosol)
   Genes: GENE

4. ATP:3-phospho-D-glycerate 1-phosphotransferase, EC 2.7.2.3
   DL-Glycerate 3-phosphate + ATP + H+ <=> ADP + 1,3-Bisphospho-D-glycerate  (cytosol)
   Genes: GENE

5. D-Glyceraldehyde-3-phosphate:NAD+ oxidoreductase(phosphorylating), EC 1.2.1.12
   Phosphate + Glyceraldehyde3-phosphate + NAD <=> NADH + 1,3-Bisphospho-D-glycerate  (cytosol)
   Genes: GENE

6. D-Glyceraldehyde-3-phosphate:NADP+ oxidoreductase(phosphorylating), EC 1.2.1.12
   NADPH + 1,3-Bisphospho-D-glycerate => Phosphate + NADP + Glyceraldehyde3-phosphate  (cytosol)
   Genes: GENE

7. ATP:Sedoheptulose 7-phosphate 1-phosphotransferase, EC 2.7.1.11
   Sedoheptulose7-phosphate + ATP <=> ADP + Sedoheptulose 1,7-bisphosphate  (cytosol)
   Genes: GENE

8. alpha-D-Glucose 6-phosphate ketol-isomerase, EC 5.1.3.15
   D-glucose-6-phosphate <=> beta-D-Glucose 6-phosphate  (cytosol)
   Genes: GENE

9. D-Fructose-1,6-bisphosphate 1-phosphohydrolase, EC 3.1.3.11
   D-fructose-1,6-bisphosphate + H2O => D-fructose-6-phosphate + Phosphate + H+  (cytosol)
   Genes: GENE

10. Pyrophosphate:D-fructose-6-phosphate 1-phosphotransferase, EC 2.7.1.90
   PPi + D-fructose-6-phosphate <=> Phosphate + D-fructose-1,6-bisphosphate + H+  (cytosol)
   Genes: GENE

Subsystem: Glycolysis and Gluconeogenesis